Pathway: Phenylalanine, tyrosine and tryptophan biosynthesis - Chlamydia trachomatis RC-J/971
KEGG pathway cttj00400
Organism: Chlamydia trachomatis RC-J/971 (Prokaryotes > Bacteria > Chlamydiota > Chlamydia)
Genes are placed on KEGG's reference pathway by orthology. The organism may not use every step.
Class: Metabolism > Amino acid metabolism

Shikimate pathway, phosphoenolpyruvate + erythrose-4P => chorismate (module M00022, complete in this genome)
1) Phosphoenolpyruvate + D-Erythrose 4-phosphate => 2-Dehydro-3-deoxy-D-arabino-heptonate 7-phosphate. Phosphoenolpyruvate + D-Erythrose 4-phosphate + H2O <=> 2-Dehydro-3-deoxy-D-arabino-heptonate 7-phosphate + Orthophosphate (R01826, EC 2.5.1.54). Catalysed by 3-deoxy-7-phosphoheptulonate synthase: CTRC971_01985.
2) 2-Dehydro-3-deoxy-D-arabino-heptonate 7-phosphate => 3-Dehydroquinate. 2-Dehydro-3-deoxy-D-arabino-heptonate 7-phosphate <=> 3-Dehydroquinate + Orthophosphate (R03083, EC 4.2.3.4). Catalysed by 3-dehydroquinate synthase: aroB (CTRC971_01920).
3) 3-Dehydroquinate <=> 3-Dehydroshikimate. 3-Dehydroquinate <=> 3-Dehydroshikimate + H2O (R03084, EC 4.2.1.10). Catalysed by 3-dehydroquinate dehydratase / shikimate dehydrogenase: aroDE (CTRC971_01925).
4) 3-Dehydroshikimate <=> Shikimate. Shikimate + NADP+ <=> 3-Dehydroshikimate + NADPH + H+ (R02413, EC 1.1.1.25). Catalysed by 3-dehydroquinate dehydratase / shikimate dehydrogenase: aroDE.
5) Shikimate => Shikimate 3-phosphate. ATP + Shikimate <=> ADP + Shikimate 3-phosphate (R02412, EC 2.7.1.71). Catalysed by shikimate kinase: CTRC971_01910.
6) Shikimate 3-phosphate <=> 5-O-(1-Carboxyvinyl)-3-phosphoshikimate. Phosphoenolpyruvate + Shikimate 3-phosphate <=> Orthophosphate + 5-O-(1-Carboxyvinyl)-3-phosphoshikimate (R03460, EC 2.5.1.19). Catalysed by 3-phosphoshikimate 1-carboxyvinyltransferase: CTRC971_01905.
7) 5-O-(1-Carboxyvinyl)-3-phosphoshikimate => Chorismate. 5-O-(1-Carboxyvinyl)-3-phosphoshikimate <=> Chorismate + Orthophosphate (R01714, EC 4.2.3.5). Catalysed by chorismate synthase: CTRC971_01915.

Further reactions
- Indoleglycerol phosphate <=> L-Tryptophan. L-Serine + Indoleglycerol phosphate <=> L-Tryptophan + D-Glyceraldehyde 3-phosphate + H2O (R02722, EC 4.2.1.20). Catalysed by tryptophan synthase alpha chain: CTRC971_00890; tryptophan synthase beta chain: CTRC971_00885.
- Phenylpyruvate <=> L-Phenylalanine. L-Phenylalanine + 2-Oxoglutarate <=> Phenylpyruvate + L-Glutamate (R00694, EC 2.6.1.1). Catalysed by aspartate aminotransferase: CTRC971_03370.
- 3-(4-Hydroxyphenyl)pyruvate <=> L-Tyrosine. L-Tyrosine + 2-Oxoglutarate <=> 3-(4-Hydroxyphenyl)pyruvate + L-Glutamate (R00734, EC 2.6.1.1). Catalysed by aspartate aminotransferase: CTRC971_03370.
- Indoleglycerol phosphate <=> Indole. Indoleglycerol phosphate <=> Indole + D-Glyceraldehyde 3-phosphate (R02340, EC 4.2.1.20). Catalysed by tryptophan synthase alpha chain: CTRC971_00890; tryptophan synthase beta chain: CTRC971_00885.
- Indole => L-Tryptophan. L-Serine + Indole <=> L-Tryptophan + H2O (R00674, EC 4.2.1.20). Catalysed by tryptophan synthase alpha chain: CTRC971_00890; tryptophan synthase beta chain: CTRC971_00885.

Modules complete in this genome
- Shikimate pathway, phosphoenolpyruvate + erythrose-4P => chorismate (M00022)
